Cardiolipin Biosynthesis CL(a-13:0/16:0/20:0/i-20:0) (SMP0234721)

Organism: Homo sapiens
Category: Metabolite Pathway / Metabolic

Summary:
Cardiolipin (CL) is an important component of the inner mitochondrial membrane where it constitutes about 20% of the total lipid composition. It is essential for the optimal function of numerous enzymes that are involved in mitochondrial energy metabolism (Wikipedia). Cardiolipin biosynthesis occurs mainly in the mitochondria, but there also exists an alternative synthesis route for CDP-diacylglycerol that takes place in the endoplasmic reticulum. This second route may supplement this pathway. All membrane-localized enzymes are coloured dark green in the image. First, dihydroxyacetone phosphate (or glycerone phosphate) from glycolysis is used by the cytosolic enzyme glycerol-3-phosphate dehydrogenase [NAD(+)] to synthesize sn-glycerol 3-phosphate. Second, the mitochondrial outer membrane enzyme glycerol-3-phosphate acyltransferase esterifies an acyl-group to the sn-1 position of sn-glycerol 3-phosphate to form 1-acyl-sn-glycerol 3-phosphate (lysophosphatidic acid or LPA). Third, the enzyme 1-acyl-sn-glycerol-3-phosphate acyltransferase converts LPA into phosphatidic acid (PA or 1,2-diacyl-sn-glycerol 3-phosphate) by esterifying an acyl-group to the sn-2 position of the glycerol backbone. PA is then transferred to the inner mitochondrial membrane to continue cardiolipin synthesis. Fourth, magnesium-dependent phosphatidate cytidylyltransferase catalyzes the conversion of PA into CDP-diacylglycerol. Fifth, CDP-diacylglycerol--glycerol-3-phosphate 3-phosphatidyltransferase synthesizes phosphatidylglycerophosphate (PGP). Sixth, phosphatidylglycerophosphatase and protein-tyrosine phosphatase dephosphorylates PGP to form phosphatidylglycerol (PG). Last, cardiolipin synthase catalyzes the synthesis of cardiolipin by transferring a phosphatidyl group from a second CDP-diacylglycerol to PG. It requires a divalent metal cation cofactor.

Reactions among these elements:
1. Dihydroxyacetone phosphate + NADH => Glycerol 3-phosphate + NAD; catalyst: Glycerol-3-phosphate dehydrogenase [NAD(+)], cytoplasmic (GPD1)
2. Anteisotridecanoyl-CoA + Glycerol 3-phosphate => Coenzyme A + LysoPA(a-13:0/0:0); catalyst: Glycerol-3-phosphate acyltransferase (GPAM)

Proteins:
Glycerol-3-phosphate dehydrogenase [NAD(+)], cytoplasmic (GPD1, P21695); 1-Acyl-sn-glycerol-3-phosphate acyltransferase epsilon (AGPAT5, Q9NUQ2); Phosphatidate cytidylyltransferase 2 (CDS2, O95674); CDP-diacylglycerol--glycerol-3-phosphate 3-phosphatidyltransferase, mitochondrial (PGS1, Q32NB8); Phosphatidylglycerophosphatase and protein-tyrosine phosphatase 1 (PTPMT1, Q8WUK0); Cardiolipin synthase (CRLS1, Q9UJA2); Glycerol-3-phosphate acyltransferase

Genes in the diagram:
GPAM

Metabolites:
Anteisotridecanoyl-CoA; Coenzyme A; Cytidine monophosphate; Cytidine triphosphate; Dihydroxyacetone phosphate; Glycerol 3-phosphate; Hydrogen Ion; LysoPA(a-13:0/0:0); NAD; NADH; PG(16:0/16:0); Phosphate; Pyrophosphate; Water

References:
PMID 16678169, PMID 21173190, PMID 22409430, PMID 18238778, PMID 24549054, PMID 7772607, PMID 14702039, PMID 17974005